Mus musculus (SchroederLabWSU/ecMMU1868-TPS): Peptide metabolism (part 1 of 3)
Organism: Mus musculus
484 reactions.

1. Metabolism (Formation/Degradation) of AlaArgCys (ALAARGCYSr)
   Alanyl-Arginyl-Cysteine + 2 H2O + 0.910841 prot_standard -> L-Alanine + L-Arginine + L-Cysteine  (cytoplasm)

2. Metabolism (Formation/Degradation) of AlaArgCys (reversible) (ALAARGCYSr_REV)
   L-Alanine + L-Arginine + L-Cysteine + 0.910841 prot_standard -> Alanyl-Arginyl-Cysteine + 2 H2O  (cytoplasm)

3. Metabolism (Formation/Degradation) of AlaArgGly (reversible) (ALAARGGLYr_REV)
   L-Alanine + L-Arginine + Glycine + 0.910841 prot_standard -> Alanyl-Arginyl-Glycine + 2 H2O  (cytoplasm)

4. Metabolism (Formation/Degradation) of AlaArgGly (ALAARGGLYr)
   Alanyl-Arginyl-Glycine + 2 H2O + 0.910841 prot_standard -> L-Alanine + L-Arginine + Glycine  (cytoplasm)

5. Metabolism (Formation/Degradation) of AlaAsnLeu (reversible) (ALAASNLEUr_REV)
   L-Alanine + L-Asparagine + L-Leucine + 0.910841 prot_standard -> Alanyl-Asparaginyl-Leucine + 2 H2O  (cytoplasm)

6. Metabolism (Formation/Degradation) of AlaAsnLeu (ALAASNLEUr)
   Alanyl-Asparaginyl-Leucine + 2 H2O + 0.910841 prot_standard -> L-Alanine + L-Asparagine + L-Leucine  (cytoplasm)

7. Metabolism (Formation/Degradation) of AlaGlyLys (reversible) (ALAGLYLYSr_REV)
   L-Alanine + Glycine + L-Lysine + 0.910841 prot_standard -> Alanyl-Glycyl-Lysine + 2 H2O  (cytoplasm)

8. Metabolism (Formation/Degradation) of AlaGlyLys (ALAGLYLYSr)
   Alanyl-Glycyl-Lysine + 2 H2O + 0.910841 prot_standard -> L-Alanine + Glycine + L-Lysine  (cytoplasm)

9. Metabolism (Formation/Degradation) of AlaHisAla (reversible) (ALAHISALAr_REV)
   2 L-Alanine + L-Histidine + 0.910841 prot_standard -> Alanyl-Histidyl-Alanine + 2 H2O  (cytoplasm)

10. Metabolism (Formation/Degradation) of AlaHisAla (ALAHISALAr)
   Alanyl-Histidyl-Alanine + 2 H2O + 0.910841 prot_standard -> 2 L-Alanine + L-Histidine  (cytoplasm)

11. Metabolism (Formation/Degradation) of AlaLysThr (reversible) (ALALYSTHRr_REV)
   L-Alanine + L-Lysine + 0.910841 prot_standard + L-Threonine -> Alanyl-Lysine-Threonine + 2 H2O  (cytoplasm)

12. Metabolism (Formation/Degradation) of AlaLysThr (ALALYSTHRr)
   Alanyl-Lysine-Threonine + 2 H2O + 0.910841 prot_standard -> L-Alanine + L-Lysine + L-Threonine  (cytoplasm)

13. Metabolism (Formation/Degradation) of ArgAlaPhe (reversible) (ARGALAPHEr_REV)
   L-Alanine + L-Arginine + L-Phenylalanine + 0.910841 prot_standard -> Arginyl-Alanine-Phenylalanine + 2 H2O  (cytoplasm)

14. Metabolism (Formation/Degradation) of ArgAlaPhe (ARGALAPHEr)
   Arginyl-Alanine-Phenylalanine + 2 H2O + 0.910841 prot_standard -> L-Alanine + L-Arginine + L-Phenylalanine  (cytoplasm)

15. Metabolism (Formation/Degradation) of ArgAlaThr (reversible) (ARGALATHRr_REV)
   L-Alanine + L-Arginine + 0.910841 prot_standard + L-Threonine -> Arginyl-Alanyl-Threonine + 2 H2O  (cytoplasm)

16. Metabolism (Formation/Degradation) of ArgAlaThr (ARGALATHRr)
   Arginyl-Alanyl-Threonine + 2 H2O + 0.910841 prot_standard -> L-Alanine + L-Arginine + L-Threonine  (cytoplasm)

17. Metabolism (Formation/Degradation) of AspAlaArg (reversible) (ASPALAARGr_REV)
   L-Alanine + L-Arginine + L-Aspartate + 0.910841 prot_standard -> Asparaginyl-Alanyl-Arginine + 2 H2O  (cytoplasm)

18. Metabolism (Formation/Degradation) of AspAlaArg (ASPALAARGr)
   Asparaginyl-Alanyl-Arginine + 2 H2O + 0.910841 prot_standard -> L-Alanine + L-Arginine + L-Aspartate  (cytoplasm)

19. Metabolism (Formation/Degradation) of GluTrpAla (reversible) (GLUTRPALAr_REV)
   L-Alanine + L-Glutamate + 0.910841 prot_standard + L-Tryptophan -> Glutamyl-Tryptophanyl-Alanine + 2 H2O  (cytoplasm)

20. Metabolism (Formation/Degradation) of GluTrpAla (GLUTRPALAr)
   Glutamyl-Tryptophanyl-Alanine + 2 H2O + 0.910841 prot_standard -> L-Alanine + L-Glutamate + L-Tryptophan  (cytoplasm)

21. Metabolism (Formation/Degradation) of HisGlnAla (reversible) (HISGLNALAr_REV)
   L-Alanine + L-Glutamine + L-Histidine + 0.910841 prot_standard -> 2 H2O + Histidyl-Glutaminyl-Alanine  (cytoplasm)

22. Metabolism (Formation/Degradation) of HisGlnAla (HISGLNALAr)
   2 H2O + Histidyl-Glutaminyl-Alanine + 0.910841 prot_standard -> L-Alanine + L-Glutamine + L-Histidine  (cytoplasm)

23. Metabolism (Formation/Degradation) of HisLysAla (reversible) (HISLYSALAr_REV)
   L-Alanine + L-Histidine + L-Lysine + 0.910841 prot_standard -> 2 H2O + Histidyl-Lysyl-Alanine  (cytoplasm)

24. Metabolism (Formation/Degradation) of HisLysAla (HISLYSALAr)
   2 H2O + Histidyl-Lysyl-Alanine + 0.910841 prot_standard -> L-Alanine + L-Histidine + L-Lysine  (cytoplasm)

25. Metabolism (Formation/Degradation) of LeuAlaArg (reversible) (LEUALAARGr_REV)
   L-Alanine + L-Arginine + L-Leucine + 0.910841 prot_standard -> 2 H2O + Leucyl-Alanyl-Arginine  (cytoplasm)

26. Metabolism (Formation/Degradation) of LeuAlaArg (LEUALAARGr)
   2 H2O + Leucyl-Alanyl-Arginine + 0.910841 prot_standard -> L-Alanine + L-Arginine + L-Leucine  (cytoplasm)

27. Metabolism (Formation/Degradation) of PheLysAla (reversible) (PHELYSALAr_REV)
   L-Alanine + L-Lysine + L-Phenylalanine + 0.910841 prot_standard -> 2 H2O + Phenylalanyl-Lysyl-Alanine  (cytoplasm)

28. Metabolism (Formation/Degradation) of PheLysAla (PHELYSALAr)
   2 H2O + Phenylalanyl-Lysyl-Alanine + 0.910841 prot_standard -> L-Alanine + L-Lysine + L-Phenylalanine  (cytoplasm)

29. Metabolism (Formation/Degradation) of SerArgAla (reversible) (SERARGALAr_REV)
   L-Alanine + L-Arginine + 0.910841 prot_standard + L-Serine -> 2 H2O + Seryl-Arginyl-Alanine  (cytoplasm)

30. Metabolism (Formation/Degradation) of SerArgAla (SERARGALAr)
   2 H2O + 0.910841 prot_standard + Seryl-Arginyl-Alanine -> L-Alanine + L-Arginine + L-Serine  (cytoplasm)

31. Metabolism (Formation/Degradation) of TrpAlaPro (reversible) (TRPALAPROr_REV)
   L-Alanine + L-Proline + 0.910841 prot_standard + L-Tryptophan -> 2 H2O + Tryptophanyl-Alanyl-Proline  (cytoplasm)

32. Metabolism (Formation/Degradation) of TrpAlaPro (TRPALAPROr)
   2 H2O + 0.910841 prot_standard + Tryptophanyl-Alanyl-Proline -> L-Alanine + L-Proline + L-Tryptophan  (cytoplasm)

33. Metabolism (Formation/Degradation) of TrpArgAla (reversible) (TRPARGALAr_REV)
   L-Alanine + L-Arginine + 0.910841 prot_standard + L-Tryptophan -> 2 H2O + Tryptophanyl-Arginyl-Alanine  (cytoplasm)

34. Metabolism (Formation/Degradation) of TrpArgAla (TRPARGALAr)
   2 H2O + 0.910841 prot_standard + Tryptophanyl-Arginyl-Alanine -> L-Alanine + L-Arginine + L-Tryptophan  (cytoplasm)

35. Metabolism (Formation/Degradation) of TyrAlaPhe (reversible) (TYRALAPHEr_REV)
   L-Alanine + L-Phenylalanine + 0.910841 prot_standard + L-Tyrosine -> 2 H2O + Tyrosyl-Alaninyl-Phenylalanine  (cytoplasm)

36. Metabolism (Formation/Degradation) of TyrAlaPhe (TYRALAPHEr)
   2 H2O + 0.910841 prot_standard + Tyrosyl-Alaninyl-Phenylalanine -> L-Alanine + L-Phenylalanine + L-Tyrosine  (cytoplasm)

37. Metabolism (Formation/Degradation) of TyrAla (reversible) (TYRALAr_REV)
   L-Alanine + 0.910841 prot_standard + L-Tyrosine -> H2O + Tyrosyl-Alanine  (cytoplasm)

38. Metabolism (Formation/Degradation) of TyrAla (TYRALAr)
   H2O + 0.910841 prot_standard + Tyrosyl-Alanine -> L-Alanine + L-Tyrosine  (cytoplasm)

39. Metabolism (Formation/Degradation) of ArgtyrVal (reversible) (ARGTYRVALr_REV)
   L-Arginine + 0.910841 prot_standard + L-Tyrosine + L-Valine -> Argtyrval + 2 H2O  (cytoplasm)

40. Metabolism (Formation/Degradation) of ArgtyrVal (ARGTYRVALr)
   Argtyrval + 2 H2O + 0.910841 prot_standard -> L-Arginine + L-Tyrosine + L-Valine  (cytoplasm)

41. Metabolism (Formation/Degradation) of ArgAlaAla (ARGALAALAr)
   D-Alanyl-D-Alanine + L-Arginine + 0.910841 prot_standard -> Arginyl-Alanyl-Alanine + H2O  (cytoplasm)

42. Metabolism (Formation/Degradation) of ArgAlaAla (reversible) (ARGALAALAr_REV)
   Arginyl-Alanyl-Alanine + H2O + 0.910841 prot_standard -> D-Alanyl-D-Alanine + L-Arginine  (cytoplasm)

43. Metabolism (Formation/Degradation) of ArgArgLys (reversible) (ARGARGLYSr_REV)
   2 L-Arginine + L-Lysine + 0.910841 prot_standard -> Arginyl-Arginyl-Lysine + 2 H2O  (cytoplasm)

44. Metabolism (Formation/Degradation) of ArgArgLys (ARGARGLYSr)
   Arginyl-Arginyl-Lysine + 2 H2O + 0.910841 prot_standard -> 2 L-Arginine + L-Lysine  (cytoplasm)

45. Metabolism (Formation/Degradation) of ArgArgMet (reversible) (ARGARGMETr_REV)
   2 L-Arginine + L-Methionine + 0.910841 prot_standard -> Arginyl-Arginyl-Metheonine + 2 H2O  (cytoplasm)

46. Metabolism (Formation/Degradation) of ArgArgMet (ARGARGMETr)
   Arginyl-Arginyl-Metheonine + 2 H2O + 0.910841 prot_standard -> 2 L-Arginine + L-Methionine  (cytoplasm)

47. Metabolism (Formation/Degradation) of ArgArg (reversible) (ARGARGr_REV)
   2 L-Arginine + 0.910841 prot_standard -> Arginyl-Arginine + H2O  (cytoplasm)

48. Metabolism (Formation/Degradation) of ArgArg (ARGARGr)
   Arginyl-Arginine + H2O + 0.910841 prot_standard -> 2 L-Arginine  (cytoplasm)

49. Metabolism (Formation/Degradation) of ArgCysGly (reversible) (ARGCYSGLYr_REV)
   L-Arginine + L-Cysteine + Glycine + 0.910841 prot_standard -> Arginyl-Cystinyl-Glycine + 2 H2O  (cytoplasm)

50. Metabolism (Formation/Degradation) of ArgCysGly (ARGCYSGLYr)
   Arginyl-Cystinyl-Glycine + 2 H2O + 0.910841 prot_standard -> L-Arginine + L-Cysteine + Glycine  (cytoplasm)

51. Metabolism (Formation/Degradation) of ArgCysSer (reversible) (ARGCYSSERr_REV)
   L-Arginine + L-Cysteine + 0.910841 prot_standard + L-Serine -> Arginyl-Cystinyl-Serine + 2 H2O  (cytoplasm)

52. Metabolism (Formation/Degradation) of ArgCysSer (ARGCYSSERr)
   Arginyl-Cystinyl-Serine + 2 H2O + 0.910841 prot_standard -> L-Arginine + L-Cysteine + L-Serine  (cytoplasm)

53. Metabolism (Formation/Degradation) of ArgGluGlu (reversible) (ARGGLUGLUr_REV)
   L-Arginine + 2 L-Glutamate + 0.910841 prot_standard -> Arginyl-Glutamyl-Glutamate + 2 H2O  (cytoplasm)

54. Metabolism (Formation/Degradation) of ArgGluGlu (ARGGLUGLUr)
   Arginyl-Glutamyl-Glutamate + 2 H2O + 0.910841 prot_standard -> L-Arginine + 2 L-Glutamate  (cytoplasm)

55. Metabolism (Formation/Degradation) of ArgGluPro (reversible) (ARGGLUPROr_REV)
   L-Arginine + L-Glutamate + L-Proline + 0.910841 prot_standard -> Arginyl-Glutamyl-Proline + 2 H2O  (cytoplasm)

56. Metabolism (Formation/Degradation) of ArgGluPro (ARGGLUPROr)
   Arginyl-Glutamyl-Proline + 2 H2O + 0.910841 prot_standard -> L-Arginine + L-Glutamate + L-Proline  (cytoplasm)

57. Metabolism (Formation/Degradation) of ArgGlyGly (ARGGLYGLYr)
   L-Arginine + Glycyl-Glycine + 0.910841 prot_standard -> Arginyl-Glycyl-Glycine + H2O  (cytoplasm)

58. Metabolism (Formation/Degradation) of ArgGlyGly (reversible) (ARGGLYGLYr_REV)
   Arginyl-Glycyl-Glycine + H2O + 0.910841 prot_standard -> L-Arginine + Glycyl-Glycine  (cytoplasm)

59. Metabolism (Formation/Degradation) of ArgHisThr (reversible) (ARGHISTHRr_REV)
   L-Arginine + L-Histidine + 0.910841 prot_standard + L-Threonine -> Arginyl-Histidyl-Threonine + 2 H2O  (cytoplasm)

60. Metabolism (Formation/Degradation) of ArgHisThr (ARGHISTHRr)
   Arginyl-Histidyl-Threonine + 2 H2O + 0.910841 prot_standard -> L-Arginine + L-Histidine + L-Threonine  (cytoplasm)

61. Metabolism (Formation/Degradation) of ArgLeuPhe (reversible) (ARGLEUPHEr_REV)
   L-Arginine + L-Leucine + L-Phenylalanine + 0.910841 prot_standard -> Arginyl-Leucyl-Phenylalanine + 2 H2O  (cytoplasm)

62. Metabolism (Formation/Degradation) of ArgLeuPhe (ARGLEUPHEr)
   Arginyl-Leucyl-Phenylalanine + 2 H2O + 0.910841 prot_standard -> L-Arginine + L-Leucine + L-Phenylalanine  (cytoplasm)

63. Metabolism (Formation/Degradation) of ArgLysAsp (reversible) (ARGLYSASPr_REV)
   L-Arginine + L-Aspartate + L-Lysine + 0.910841 prot_standard -> Arginyl-Lysyl-Aspartate + 2 H2O  (cytoplasm)

64. Metabolism (Formation/Degradation) of ArgLysAsp (ARGLYSASPr)
   Arginyl-Lysyl-Aspartate + 2 H2O + 0.910841 prot_standard -> L-Arginine + L-Aspartate + L-Lysine  (cytoplasm)

65. Metabolism (Formation/Degradation) of ArgPheArg (reversible) (ARGPHEARGr_REV)
   2 L-Arginine + L-Phenylalanine + 0.910841 prot_standard -> Arginyl-Phenylalanine-Arginine + 2 H2O  (cytoplasm)

66. Metabolism (Formation/Degradation) of ArgPheArg (ARGPHEARGr)
   Arginyl-Phenylalanine-Arginine + 2 H2O + 0.910841 prot_standard -> 2 L-Arginine + L-Phenylalanine  (cytoplasm)

67. Metabolism (Formation/Degradation) of ArgProMet (reversible) (ARGPROMETr_REV)
   L-Arginine + L-Methionine + L-Proline + 0.910841 prot_standard -> Arginyl-Prolyl-Methionine + 2 H2O  (cytoplasm)

68. Metabolism (Formation/Degradation) of ArgProMet (ARGPROMETr)
   Arginyl-Prolyl-Methionine + 2 H2O + 0.910841 prot_standard -> L-Arginine + L-Methionine + L-Proline  (cytoplasm)

69. Metabolism (Formation/Degradation) of ArgProThr (reversible) (ARGPROTHRr_REV)
   L-Arginine + L-Proline + 0.910841 prot_standard + L-Threonine -> Arginyl-Prolyl-Threonine + 2 H2O  (cytoplasm)

70. Metabolism (Formation/Degradation) of ArgProThr (ARGPROTHRr)
   Arginyl-Prolyl-Threonine + 2 H2O + 0.910841 prot_standard -> L-Arginine + L-Proline + L-Threonine  (cytoplasm)

71. Metabolism (Formation/Degradation) of ArgSerSer (reversible) (ARGSERSERr_REV)
   L-Arginine + 0.910841 prot_standard + 2 L-Serine -> Arginyl-Seryl-Serine + 2 H2O  (cytoplasm)

72. Metabolism (Formation/Degradation) of ArgSerSer (ARGSERSERr)
   Arginyl-Seryl-Serine + 2 H2O + 0.910841 prot_standard -> L-Arginine + 2 L-Serine  (cytoplasm)

73. Metabolism (Formation/Degradation) of ArgValCys (reversible) (ARGVALCYSr_REV)
   L-Arginine + L-Cysteine + 0.910841 prot_standard + L-Valine -> Arginyl-Valyl-Cysteine + 2 H2O  (cytoplasm)

74. Metabolism (Formation/Degradation) of ArgValCys (ARGVALCYSr)
   Arginyl-Valyl-Cysteine + 2 H2O + 0.910841 prot_standard -> L-Arginine + L-Cysteine + L-Valine  (cytoplasm)

75. Metabolism (Formation/Degradation) of ArgValTrp (reversible) (ARGVALTRPr_REV)
   L-Arginine + 0.910841 prot_standard + L-Tryptophan + L-Valine -> Arginyl-Valyl-Tryptophan + 2 H2O  (cytoplasm)

76. Metabolism (Formation/Degradation) of ArgValTrp (ARGVALTRPr)
   Arginyl-Valyl-Tryptophan + 2 H2O + 0.910841 prot_standard -> L-Arginine + L-Tryptophan + L-Valine  (cytoplasm)

77. Metabolism (Formation/Degradation) of AsnAsnArg (reversible) (ASNASNARGr_REV)
   L-Arginine + 2 L-Asparagine + 0.910841 prot_standard -> Asparaginyl-Asparaginyl-Arginine + 2 H2O  (cytoplasm)

78. Metabolism (Formation/Degradation) of AsnAsnArg (ASNASNARGr)
   Asparaginyl-Asparaginyl-Arginine + 2 H2O + 0.910841 prot_standard -> L-Arginine + 2 L-Asparagine  (cytoplasm)

79. Metabolism (Formation/Degradation) of GluArgLeu (reversible) (GLUARGLEUr_REV)
   L-Arginine + L-Glutamate + L-Leucine + 0.910841 prot_standard -> Glutaminyl-Arginyl-Leucine + 2 H2O  (cytoplasm)

80. Metabolism (Formation/Degradation) of GluArgLeu (GLUARGLEUr)
   Glutaminyl-Arginyl-Leucine + 2 H2O + 0.910841 prot_standard -> L-Arginine + L-Glutamate + L-Leucine  (cytoplasm)

81. Metabolism (Formation/Degradation) of HisArgCys (reversible) (HISARGCYSr_REV)
   L-Arginine + L-Cysteine + L-Histidine + 0.910841 prot_standard -> 2 H2O + Histidyl-Arginyl-Cysteine  (cytoplasm)

82. Metabolism (Formation/Degradation) of HisArgCys (HISARGCYSr)
   2 H2O + Histidyl-Arginyl-Cysteine + 0.910841 prot_standard -> L-Arginine + L-Cysteine + L-Histidine  (cytoplasm)

83. Metabolism (Formation/Degradation) of HisArgSer (reversible) (HISARGSERr_REV)
   L-Arginine + L-Histidine + 0.910841 prot_standard + L-Serine -> 2 H2O + Histidyl-Arginyl-Serine  (cytoplasm)

84. Metabolism (Formation/Degradation) of HisArgSer (HISARGSERr)
   2 H2O + Histidyl-Arginyl-Serine + 0.910841 prot_standard -> L-Arginine + L-Histidine + L-Serine  (cytoplasm)

85. Metabolism (Formation/Degradation) of HisPheArg (reversible) (HISPHEARGr_REV)
   L-Arginine + L-Histidine + L-Phenylalanine + 0.910841 prot_standard -> 2 H2O + Histidyl-Phenylalanyl-Arginine  (cytoplasm)

86. Metabolism (Formation/Degradation) of HisPheArg (HISPHEARGr)
   2 H2O + Histidyl-Phenylalanyl-Arginine + 0.910841 prot_standard -> L-Arginine + L-Histidine + L-Phenylalanine  (cytoplasm)

87. Metabolism (Formation/Degradation) of IleArgIle (reversible) (ILEARGILEr_REV)
   L-Arginine + 2 L-Isoleucine + 0.910841 prot_standard -> 2 H2O + Isoleucyl-Arginyl-Isoleucine  (cytoplasm)

88. Metabolism (Formation/Degradation) of IleArgIle (ILEARGILEr)
   2 H2O + Isoleucyl-Arginyl-Isoleucine + 0.910841 prot_standard -> L-Arginine + 2 L-Isoleucine  (cytoplasm)

89. Metabolism (Formation/Degradation) of IleGlyArg (reversible) (ILEGLYARGr_REV)
   L-Arginine + Glycine + L-Isoleucine + 0.910841 prot_standard -> 2 H2O + Isolecyl-Glycyl-Arginine  (cytoplasm)

90. Metabolism (Formation/Degradation) of IleGlyArg (ILEGLYARGr)
   2 H2O + Isolecyl-Glycyl-Arginine + 0.910841 prot_standard -> L-Arginine + Glycine + L-Isoleucine  (cytoplasm)

91. Metabolism (Formation/Degradation) of IleSerArg (reversible) (ILESERARGr_REV)
   L-Arginine + L-Isoleucine + 0.910841 prot_standard + L-Serine -> 2 H2O + Isolecyl-Seryl-Arginine  (cytoplasm)

92. Metabolism (Formation/Degradation) of IleSerArg (ILESERARGr)
   2 H2O + Isolecyl-Seryl-Arginine + 0.910841 prot_standard -> L-Arginine + L-Isoleucine + L-Serine  (cytoplasm)

93. Metabolism (Formation/Degradation) of LeuProArg (reversible) (LEUPROARGr_REV)
   L-Arginine + L-Leucine + L-Proline + 0.910841 prot_standard -> 2 H2O + Leucyl-Prolyl-Arginine  (cytoplasm)

94. Metabolism (Formation/Degradation) of LeuProArg (LEUPROARGr)
   2 H2O + Leucyl-Prolyl-Arginine + 0.910841 prot_standard -> L-Arginine + L-Leucine + L-Proline  (cytoplasm)

95. Metabolism (Formation/Degradation) of LeuTrpArg (reversible) (LEUTRPARGr_REV)
   L-Arginine + L-Leucine + 0.910841 prot_standard + L-Tryptophan -> 2 H2O + Leucyl-Tryptophanyl-Arginine  (cytoplasm)

96. Metabolism (Formation/Degradation) of LeuTrpArg (LEUTRPARGr)
   2 H2O + Leucyl-Tryptophanyl-Arginine + 0.910841 prot_standard -> L-Arginine + L-Leucine + L-Tryptophan  (cytoplasm)

97. Metabolism (Formation/Degradation) of LysArgLeu (reversible) (LYSARGLEUr_REV)
   L-Arginine + L-Leucine + L-Lysine + 0.910841 prot_standard -> 2 H2O + H+ + Lysyl-Arginyl-Leucine  (cytoplasm)

98. Metabolism (Formation/Degradation) of LysArgLeu (LYSARGLEUr)
   2 H2O + H+ + Lysyl-Arginyl-Leucine + 0.910841 prot_standard -> L-Arginine + L-Leucine + L-Lysine  (cytoplasm)

99. Metabolism (Formation/Degradation) of LysTrpArg (reversible) (LYSTRPARGr_REV)
   L-Arginine + L-Lysine + 0.910841 prot_standard + L-Tryptophan -> 2 H2O + Lysyl-Tryptophanyl-Arginine  (cytoplasm)

100. Metabolism (Formation/Degradation) of LysTrpArg (LYSTRPARGr)
   2 H2O + Lysyl-Tryptophanyl-Arginine + 0.910841 prot_standard -> L-Arginine + L-Lysine + L-Tryptophan  (cytoplasm)

101. Metabolism (Formation/Degradation) of MetArgLeu (reversible) (METARGLEUr_REV)
   L-Arginine + L-Leucine + L-Methionine + 0.910841 prot_standard -> 2 H2O + Methionyl-Arginyl-Leucine  (cytoplasm)

102. Metabolism (Formation/Degradation) of MetArgLeu (METARGLEUr)
   2 H2O + Methionyl-Arginyl-Leucine + 0.910841 prot_standard -> L-Arginine + L-Leucine + L-Methionine  (cytoplasm)

103. Metabolism (Formation/Degradation) of MetGlyArg (reversible) (METGLYARGr_REV)
   L-Arginine + Glycine + L-Methionine + 0.910841 prot_standard -> 2 H2O + Methionyl-Glycyl-Arginine  (cytoplasm)

104. Metabolism (Formation/Degradation) of MetGlyArg (METGLYARGr)
   2 H2O + Methionyl-Glycyl-Arginine + 0.910841 prot_standard -> L-Arginine + Glycine + L-Methionine  (cytoplasm)

105. Metabolism (Formation/Degradation) of MetPheArg (reversible) (METPHEARGr_REV)
   L-Arginine + L-Methionine + L-Phenylalanine + 0.910841 prot_standard -> 2 H2O + Methionyl-Phenylalanyl-Arginine  (cytoplasm)

106. Metabolism (Formation/Degradation) of MetPheArg (METPHEARGr)
   2 H2O + Methionyl-Phenylalanyl-Arginine + 0.910841 prot_standard -> L-Arginine + L-Methionine + L-Phenylalanine  (cytoplasm)

107. Metabolism (Formation/Degradation) of PheProArg (reversible) (PHEPROARGr_REV)
   L-Arginine + L-Phenylalanine + L-Proline + 0.910841 prot_standard -> 2 H2O + Phenylalanyl-Prolyl-Arginine  (cytoplasm)

108. Metabolism (Formation/Degradation) of PheProArg (PHEPROARGr)
   2 H2O + Phenylalanyl-Prolyl-Arginine + 0.910841 prot_standard -> L-Arginine + L-Phenylalanine + L-Proline  (cytoplasm)

109. Metabolism (Formation/Degradation) of ProArgAsp (reversible) (PROARGASPr_REV)
   L-Arginine + L-Aspartate + L-Proline + 0.910841 prot_standard -> 2 H2O + Prolyl-Arginyl-Aspartate  (cytoplasm)

110. Metabolism (Formation/Degradation) of ProArgAsp (PROARGASPr)
   2 H2O + Prolyl-Arginyl-Aspartate + 0.910841 prot_standard -> L-Arginine + L-Aspartate + L-Proline  (cytoplasm)

111. Metabolism (Formation/Degradation) of ProArgCys (reversible) (PROARGCYSr_REV)
   L-Arginine + L-Cysteine + L-Proline + 0.910841 prot_standard -> 2 H2O + Prolyl-Arginyl-Cysteine  (cytoplasm)

112. Metabolism (Formation/Degradation) of ProArgCys (PROARGCYSr)
   2 H2O + Prolyl-Arginyl-Cysteine + 0.910841 prot_standard -> L-Arginine + L-Cysteine + L-Proline  (cytoplasm)

113. Metabolism (Formation/Degradation) of ProLeuArg (reversible) (PROLEUARGr_REV)
   L-Arginine + L-Leucine + L-Proline + 0.910841 prot_standard -> 2 H2O + Prolyl-Leucyl-Arginine  (cytoplasm)

114. Metabolism (Formation/Degradation) of ProLeuArg (PROLEUARGr)
   2 H2O + Prolyl-Leucyl-Arginine + 0.910841 prot_standard -> L-Arginine + L-Leucine + L-Proline  (cytoplasm)

115. Metabolism (Formation/Degradation) of ProProArg (reversible) (PROPROARGr_REV)
   L-Arginine + 2 L-Proline + 0.910841 prot_standard -> 2 H2O + Prolyl-Prolyl-Arginine  (cytoplasm)

116. Metabolism (Formation/Degradation) of ProProArg (PROPROARGr)
   2 H2O + Prolyl-Prolyl-Arginine + 0.910841 prot_standard -> L-Arginine + 2 L-Proline  (cytoplasm)

117. Metabolism (Formation/Degradation) of SerArgTrp (reversible) (SERARGTRPr_REV)
   L-Arginine + 0.910841 prot_standard + L-Serine + L-Tryptophan -> 2 H2O + Seryl-Arginyl-Tryptophan  (cytoplasm)

118. Metabolism (Formation/Degradation) of SerArgTrp (SERARGTRPr)
   2 H2O + 0.910841 prot_standard + Seryl-Arginyl-Tryptophan -> L-Arginine + L-Serine + L-Tryptophan  (cytoplasm)

119. Metabolism (Formation/Degradation) of SerCysArg (reversible) (SERCYSARGr_REV)
   L-Arginine + L-Cysteine + 0.910841 prot_standard + L-Serine -> 2 H2O + Seryl-Cysteinyl-Arginine  (cytoplasm)

120. Metabolism (Formation/Degradation) of SerCysArg (SERCYSARGr)
   2 H2O + 0.910841 prot_standard + Seryl-Cysteinyl-Arginine -> L-Arginine + L-Cysteine + L-Serine  (cytoplasm)

121. Metabolism (Formation/Degradation) of ThrArgtyr (reversible) (THRARGTYRr_REV)
   L-Arginine + 0.910841 prot_standard + L-Threonine + L-Tyrosine -> 2 H2O + Threonyl-Arginyl-Tyrosine  (cytoplasm)

122. Metabolism (Formation/Degradation) of ThrArgtyr (THRARGTYRr)
   2 H2O + 0.910841 prot_standard + Threonyl-Arginyl-Tyrosine -> L-Arginine + L-Threonine + L-Tyrosine  (cytoplasm)

123. Metabolism (Formation/Degradation) of ThrIleArg (reversible) (THRILEARGr_REV)
   L-Arginine + L-Isoleucine + 0.910841 prot_standard + L-Threonine -> 2 H2O + Threonyl-Isoleucyl-Arginine  (cytoplasm)

124. Metabolism (Formation/Degradation) of ThrIleArg (THRILEARGr)
   2 H2O + 0.910841 prot_standard + Threonyl-Isoleucyl-Arginine -> L-Arginine + L-Isoleucine + L-Threonine  (cytoplasm)

125. Metabolism (Formation/Degradation) of ThrMetArg (reversible) (THRMETARGr_REV)
   L-Arginine + L-Methionine + 0.910841 prot_standard + L-Threonine -> 2 H2O + Threonyl-Methionyl-Arginine  (cytoplasm)

126. Metabolism (Formation/Degradation) of ThrMetArg (THRMETARGr)
   2 H2O + 0.910841 prot_standard + Threonyl-Methionyl-Arginine -> L-Arginine + L-Methionine + L-Threonine  (cytoplasm)

127. Metabolism (Formation/Degradation) of ThrPheArg (reversible) (THRPHEARGr_REV)
   L-Arginine + L-Phenylalanine + 0.910841 prot_standard + L-Threonine -> 2 H2O + Threonyl-Phenylalanyl-Arginine  (cytoplasm)

128. Metabolism (Formation/Degradation) of ThrPheArg (THRPHEARGr)
   2 H2O + 0.910841 prot_standard + Threonyl-Phenylalanyl-Arginine -> L-Arginine + L-Phenylalanine + L-Threonine  (cytoplasm)

129. Metabolism (Formation/Degradation) of ThrSerArg (reversible) (THRSERARGr_REV)
   L-Arginine + 0.910841 prot_standard + L-Serine + L-Threonine -> 2 H2O + Threonyl-Seryl-Arginine  (cytoplasm)

130. Metabolism (Formation/Degradation) of ThrSerArg (THRSERARGr)
   2 H2O + 0.910841 prot_standard + Threonyl-Seryl-Arginine -> L-Arginine + L-Serine + L-Threonine  (cytoplasm)

131. Metabolism (Formation/Degradation) of ThrThrArg (reversible) (THRTHRARGr_REV)
   L-Arginine + 0.910841 prot_standard + 2 L-Threonine -> 2 H2O + Threonyl-Threonyl-Arginine  (cytoplasm)

132. Metabolism (Formation/Degradation) of ThrThrArg (THRTHRARGr)
   2 H2O + 0.910841 prot_standard + Threonyl-Threonyl-Arginine -> L-Arginine + 2 L-Threonine  (cytoplasm)

133. Metabolism (Formation/Degradation) of TrpMetArg (reversible) (TRPMETARGr_REV)
   L-Arginine + L-Methionine + 0.910841 prot_standard + L-Tryptophan -> 2 H2O + Tryptophanyl-Methionyl-Arginine  (cytoplasm)

134. Metabolism (Formation/Degradation) of TrpMetArg (TRPMETARGr)
   2 H2O + 0.910841 prot_standard + Tryptophanyl-Methionyl-Arginine -> L-Arginine + L-Methionine + L-Tryptophan  (cytoplasm)

135. Metabolism (Formation/Degradation) of TyrArgGlu (reversible) (TYRARGGLUr_REV)
   L-Arginine + L-Glutamate + 0.910841 prot_standard + L-Tyrosine -> 2 H2O + Tyrosyl-Arginyl-Glutamate  (cytoplasm)

136. Metabolism (Formation/Degradation) of TyrArgGlu (TYRARGGLUr)
   2 H2O + 0.910841 prot_standard + Tyrosyl-Arginyl-Glutamate -> L-Arginine + L-Glutamate + L-Tyrosine  (cytoplasm)

137. Metabolism (Formation/Degradation) of TyrArgSer (reversible) (TYRARGSERr_REV)
   L-Arginine + 0.910841 prot_standard + L-Serine + L-Tyrosine -> 2 H2O + Tyrosyl-Arginyl-Serine  (cytoplasm)

138. Metabolism (Formation/Degradation) of TyrArgSer (TYRARGSERr)
   2 H2O + 0.910841 prot_standard + Tyrosyl-Arginyl-Serine -> L-Arginine + L-Serine + L-Tyrosine  (cytoplasm)

139. Metabolism (Formation/Degradation) of TyrAspArg (reversible) (TYRASPARGr_REV)
   L-Arginine + L-Aspartate + 0.910841 prot_standard + L-Tyrosine -> 2 H2O + Tyrosyl-Aspartyl-Arginine  (cytoplasm)

140. Metabolism (Formation/Degradation) of TyrAspArg (TYRASPARGr)
   2 H2O + 0.910841 prot_standard + Tyrosyl-Aspartyl-Arginine -> L-Arginine + L-Aspartate + L-Tyrosine  (cytoplasm)

141. Metabolism (Formation/Degradation) of TyrLeuArg (reversible) (TYRLEUARGr_REV)
   L-Arginine + L-Leucine + 0.910841 prot_standard + L-Tyrosine -> 2 H2O + Tyrosyl-Leucyl-Arginine  (cytoplasm)

142. Metabolism (Formation/Degradation) of TyrLeuArg (TYRLEUARGr)
   2 H2O + 0.910841 prot_standard + Tyrosyl-Leucyl-Arginine -> L-Arginine + L-Leucine + L-Tyrosine  (cytoplasm)

143. Metabolism (Formation/Degradation) of ValArgGly (reversible) (VALARGGLYr_REV)
   L-Arginine + Glycine + 0.910841 prot_standard + L-Valine -> 2 H2O + Valyl-Arginyl-Glycine  (cytoplasm)

144. Metabolism (Formation/Degradation) of ValArgGly (VALARGGLYr)
   2 H2O + 0.910841 prot_standard + Valyl-Arginyl-Glycine -> L-Arginine + Glycine + L-Valine  (cytoplasm)

145. Metabolism (Formation/Degradation) of ValPheArg (reversible) (VALPHEARGr_REV)
   L-Arginine + L-Phenylalanine + 0.910841 prot_standard + L-Valine -> 2 H2O + Valyl-Phenylalanyl-Arginine  (cytoplasm)

146. Metabolism (Formation/Degradation) of ValPheArg (VALPHEARGr)
   2 H2O + 0.910841 prot_standard + Valyl-Phenylalanyl-Arginine -> L-Arginine + L-Phenylalanine + L-Valine  (cytoplasm)

147. Metabolism (Formation/Degradation) of ValSerArg (reversible) (VALSERARGr_REV)
   L-Arginine + 0.910841 prot_standard + L-Serine + L-Valine -> 2 H2O + Valyl-Seryl-Arginine  (cytoplasm)

148. Metabolism (Formation/Degradation) of ValSerArg (VALSERARGr)
   2 H2O + 0.910841 prot_standard + Valyl-Seryl-Arginine -> L-Arginine + L-Serine + L-Valine  (cytoplasm)

149. Metabolism (Formation/Degradation) of CysSerMet (reversible) (CYSSERMETr_REV)
   L-Cysteine + L-Methionine + 0.910841 prot_standard + L-Serine -> Cystyl-Seryl-Methionine + 2 H2O  (cytoplasm)

150. Metabolism (Formation/Degradation) of CysSerMet (CYSSERMETr)
   Cystyl-Seryl-Methionine + 2 H2O + 0.910841 prot_standard -> L-Cysteine + L-Methionine + L-Serine  (cytoplasm)

151. Metabolism (Formation/Degradation) of AsnCysCys (reversible) (ASNCYSCYSr_REV)
   L-Asparagine + 2 L-Cysteine + 0.910841 prot_standard -> Asparaginyl-Cysteinyl-Cysteine + 2 H2O  (cytoplasm)

152. Metabolism (Formation/Degradation) of AsnCysCys (ASNCYSCYSr)
   Asparaginyl-Cysteinyl-Cysteine + 2 H2O + 0.910841 prot_standard -> L-Asparagine + 2 L-Cysteine  (cytoplasm)

153. Metabolism (Formation/Degradation) of AsnMetPro (reversible) (ASNMETPROr_REV)
   L-Asparagine + L-Methionine + L-Proline + 0.910841 prot_standard -> Asparaginyl-Methionyl-Proline + 2 H2O  (cytoplasm)

154. Metabolism (Formation/Degradation) of AsnMetPro (ASNMETPROr)
   Asparaginyl-Methionyl-Proline + 2 H2O + 0.910841 prot_standard -> L-Asparagine + L-Methionine + L-Proline  (cytoplasm)

155. Metabolism (Formation/Degradation) of AsnPheAsp (reversible) (ASNPHEASPr_REV)
   L-Asparagine + L-Aspartate + L-Phenylalanine + 0.910841 prot_standard -> Asparaginyl-Phenylalanyl-Aspartate + 2 H2O  (cytoplasm)

156. Metabolism (Formation/Degradation) of AsnPheAsp (ASNPHEASPr)
   Asparaginyl-Phenylalanyl-Aspartate + 2 H2O + 0.910841 prot_standard -> L-Asparagine + L-Aspartate + L-Phenylalanine  (cytoplasm)

157. Metabolism (Formation/Degradation) of AsnPheCys (reversible) (ASNPHECYSr_REV)
   L-Asparagine + L-Cysteine + L-Phenylalanine + 0.910841 prot_standard -> Asparaginyl-Phenylalanyl-Cysteine + 2 H2O  (cytoplasm)

158. Metabolism (Formation/Degradation) of AsnPheCys (ASNPHECYSr)
   Asparaginyl-Phenylalanyl-Cysteine + 2 H2O + 0.910841 prot_standard -> L-Asparagine + L-Cysteine + L-Phenylalanine  (cytoplasm)

159. Metabolism (Formation/Degradation) of AsntyrGly (reversible) (ASNTYRGLYr_REV)
   L-Asparagine + Glycine + 0.910841 prot_standard + L-Tyrosine -> Asparaginyl-Tyrosyl-Glycine + 2 H2O  (cytoplasm)

160. Metabolism (Formation/Degradation) of AsntyrGly (ASNTYRGLYr)
   Asparaginyl-Tyrosyl-Glycine + 2 H2O + 0.910841 prot_standard -> L-Asparagine + Glycine + L-Tyrosine  (cytoplasm)

161. Metabolism (Formation/Degradation) of AsntyrPhe (reversible) (ASNTYRPHEr_REV)
   L-Asparagine + L-Phenylalanine + 0.910841 prot_standard + L-Tyrosine -> Asparaginyl-Tyrosyl-Phenylalanine + 2 H2O  (cytoplasm)